One subsystem of KB18 (AGStecher/OMM12-Resource), a genome-scale metabolic model of Acutalibacter muris: 5 reactions and 1 gene.

reaction | equation | compartment | EC | gene rule | PMID
GTP 7,8-8,9-dihydrolase | H2O + GTP -> 2 H+ + Formate + 7,8-Dihydroneopterin 3'-triphosphate | cytosol | 3.5.4.16 | QQR31722_1 | -
formamidopyrimidine nucleoside triphosphate amidohydrolase | H2O + Formamidopyrimidine nucleoside triphosphate <-> H+ + Formate + 2,5-Diaminopyrimidine nucleoside triphosphate | cytosol | 3.5.4.16 | QQR31722_1 | -
2,5-Diaminopyrimidine nucleoside triphosphate mutase | 2,5-Diaminopyrimidine nucleoside triphosphate <-> 2,5-Diamino-6-(5'-triphosphoryl-3',4'-trihydroxy-2'-oxopentyl)- amino-4-oxopyrimidine | cytosol | 3.5.4.16 | QQR31722_1 | -
2-Amino-4-hydroxy-6-(erythro-1,2,3-trihydroxypropyl) dihydropteridine triphosphate hydrolase | 2,5-Diamino-6-(5'-triphosphoryl-3',4'-trihydroxy-2'-oxopentyl)- amino-4-oxopyrimidine -> H2O + 7,8-Dihydroneopterin 3'-triphosphate | cytosol | 3.5.4.16 | QQR31722_1 | -
GTP 8,9-hydrolase | H2O + GTP -> H+ + Formamidopyrimidine nucleoside triphosphate | cytosol | 3.5.4.16 | QQR31722_1 | -

Subsystem: 6-hydroxymethyl-dihydropterin diphosphate biosynthesis I